Folate biosynthesis in Comamonas testosteroni (strain CNB-2)
Subsystem of Path2Models BMID000000141217, a genome-scale metabolic model of Comamonas testosteroni (strain CNB-2). It holds 25 reactions and 16 genes.
The model assigns no subsystems; reactions are grouped by the KEGG pathway of their KEGG reaction, so a group may be only a fragment of its pathway. Arrows are two-way because the pipeline did not curate directions.

- H(+) + NADH(2-) + folate <-> dihydrofolate(2-) + NAD(+) in the intracellular. dihydrofolate:NAD+ oxidoreductase (EC 1.5.1.3), encoded by CtCNB1_3259. KEGG R02235.
- H(+) + NADH(2-) + dihydrofolate(2-) <-> (6S)-5,6,7,8-tetrahydrofolate + NAD(+) in the intracellular. 5,6,7,8-tetrahydrofolate:NAD+ oxidoreductase (EC 1.5.1.3), encoded by CtCNB1_3259. KEGG R00936.
- 2 H(+) + 2 NADH(2-) + folate <-> (6S)-5,6,7,8-tetrahydrofolate + 2 NAD(+) in the intracellular. 5,6,7,8-tetrahydrofolate:NAD+ oxidoreductase (EC 1.5.1.3), encoded by CtCNB1_3259. KEGG R00937.
- H(+) + dihydrofolate(2-) + NADPH <-> NADP(+) + (6S)-5,6,7,8-tetrahydrofolate in the intracellular. 5,6,7,8-tetrahydrofolate:NADP+ oxidoreductase (EC 1.5.1.3), encoded by CtCNB1_3259. KEGG R00939.
- H(+) + NADPH + folate <-> dihydrofolate(2-) + NADP(+) in the intracellular. dihydrofolate:NADP+ oxidoreductase (EC 1.5.1.3), encoded by CtCNB1_3259. KEGG R02236.
- H(+) + dihydrofolate(2-) + ADP + phosphate <-> ATP + L-glutamate + 7,8-dihydropteroate in the intracellular. 7,8-dihydropteroate:L-glutamate ligase (ADP-forming) (EC 6.3.2.12, 6.3.2.17), encoded by CtCNB1_1403. KEGG R02237.
- 2-Amino-4-hydroxy-6-hydroxymethyl-7,8-dihydropteridine diphosphate + 4-aminobenzoate <-> diphosphate(3-) + 7,8-dihydropteroate in the intracellular. 2-amino-4-hydroxy-6-hydroxymethyl-7,8-dihydropteridine-diphosphate:4-aminobenzoate 2-amino-4-hydroxydihydropteridine-6-methenyltransferase (EC 2.5.1.15), encoded by CtCNB1_3207. KEGG R03067.
- H2O + 7,8-dihydropteroate <-> 4-aminobenzoate + 2-amino-6-(hydroxymethyl)-7,8-dihydropteridin-4-ol in the intracellular. 2-amino-4-hydroxy-6-hydroxymethyl-7,8-dihydropteridine:4-aminobenzoate 2-amino-4-hydroxydihydropteridine-6-methenyltransferase (EC 2.5.1.15), encoded by CtCNB1_3207. KEGG R03066.
- H(+) + 2-Amino-4-hydroxy-6-hydroxymethyl-7,8-dihydropteridine diphosphate + AMP <-> ATP + 2-amino-6-(hydroxymethyl)-7,8-dihydropteridin-4-ol in the intracellular. ATP:2-amino-4-hydroxy-6-hydroxymethyl-7,8-dihydropteridine 6'-pyrophosphotransferase (EC 2.7.6.3), encoded by CtCNB1_3627. KEGG R03503.
- 7,8-dihydroneopterin <-> glycolaldehyde + 2-amino-6-(hydroxymethyl)-7,8-dihydropteridin-4-ol in the intracellular. 2-amino-4-hydroxy-6-(D-erythro-1,2,3-trihydroxypropyl)-7,8-dihydropteridine glycolaldehyde-lyase (EC 4.1.2.25), encoded by CtCNB1_4272. KEGG R03504.
- H2O + GTP <-> diphosphate(3-) + cyclic pyranopterin monophosphate hydrate in the intracellular. GTP 8,9-lyase (cyclic pyranopterin monophosphate-forming) (EC 4.1.99.18), encoded by CtCNB1_1640 or CtCNB1_4758. KEGG R09394.
- cyclic pyranopterin monophosphate hydrate + 2 a sulfur acceptor <-> Molybdopterin in the intracellular. R09395, encoded by CtCNB1_1028 or CtCNB1_1037. KEGG R09395.
- chorismate(2-) + L-glutamine zwitterion <-> 4-amino-4-deoxychorismate(1-) + L-glutamate in the intracellular. chorismate:L-glutamine aminotransferase (EC 2.6.1.85), encoded by CtCNB1_3872. KEGG R01716.
- Tetrahydrofolyl-[Glu](n) + ATP + L-glutamate <-> Tetrahydrofolyl-[Glu](n) + ADP + phosphate in the intracellular. Tetrahydrofolyl-[Glu](n):L-glutamate gamma-ligase (ADP-forming) (EC 6.3.2.17), encoded by CtCNB1_1403. KEGG R04241.
- ATP + (6S)-5,6,7,8-tetrahydrofolate + L-glutamate <-> a tetrahydrofolate-glutamate + ADP + phosphate in the intracellular. Tetrahydrofolate:L-glutamate gamma-ligase (ADP-forming) (EC 6.3.2.17), encoded by CtCNB1_1403. KEGG R00942.
- 2 H(+) + 2 NADPH + folate <-> 2 NADP(+) + (6S)-5,6,7,8-tetrahydrofolate in the intracellular. 5,6,7,8-tetrahydrofolate:NADP+ oxidoreductase (EC 1.5.1.3), encoded by CtCNB1_3259. KEGG R00940.
- 3 H(+) + 7-cyano-7-deazaguanine + 2 NADPH <-> 7-ammoniomethyl-7-deazaguanine + 2 NADP(+) in the intracellular. 7-aminomethyl-7-carbaguanine:NADP+ oxidoreductase (EC 1.7.1.13), encoded by CtCNB1_0957. KEGG R07605.
- H(+) + H2O + GTP <-> Formamidopyrimidine nucleoside triphosphate in the intracellular. GTP 8,9-hydrolase (EC 3.5.4.16), encoded by CtCNB1_0803. KEGG R00428.
- H2O + Formamidopyrimidine nucleoside triphosphate <-> 2 H(+) + formate + triaminopyrimidine triphosphate in the intracellular. formamidopyrimidine nucleoside triphosphate amidohydrolase (EC 3.5.4.16), encoded by CtCNB1_0803. KEGG R05046.
- H(+) + triaminopyrimidine triphosphate <-> 2,5-Diamino-6-(5'-triphosphoryl-3',4'-trihydroxy-2'-oxopentyl)- amino-4-oxopyrimidine in the intracellular. 2,5-Diaminopyrimidine nucleoside triphosphate mutase (EC 3.5.4.16), encoded by CtCNB1_0803. KEGG R05048.
- H(+) + H2O + 7,8-dihydroneopterin 3'-triphosphate(4-) <-> 2,5-Diamino-6-(5'-triphosphoryl-3',4'-trihydroxy-2'-oxopentyl)- amino-4-oxopyrimidine in the intracellular. 2-Amino-4-hydroxy-6-(erythro-1,2,3-trihydroxypropyl) dihydropteridine triphosphate hydrolase (EC 3.5.4.16), encoded by CtCNB1_0803. KEGG R04639.
- H(+) + H2O + 7-cyano-7-deazaguanine + ADP + phosphate <-> NH4(+) + ATP + 7-carboxy-7-deazaguanine in the intracellular. 7-carboxy-7-carbaguanine:ammonia ligase (ADP-forming) (EC 6.3.4.20), encoded by CtCNB1_4263. KEGG R09978.
- 3 H2O + 7,8-dihydroneopterin 3'-triphosphate(4-) <-> 2 H(+) + 3 phosphate + 7,8-dihydroneopterin in the intracellular. 2-Amino-4-hydroxy-6-(erythro-1,2,3-trihydroxypropyl) dihydropteridine triphosphate phosphohydrolase (alkaline optimum) (EC 3.1.3.1), encoded by CtCNB1_3300 or CtCNB1_3993. KEGG R04620.
- H(+) + triphosphate(4-) + 6-pyruvoyl-5,6,7,8-tetrahydropterin <-> H(+) + 7,8-dihydroneopterin 3'-triphosphate(4-) in the intracellular. 2-amino-4-hydroxy-6-(erythro-1,2,3-trihydroxypropyl) dihydropteridine triphosphate lyase (EC 4.2.3.12), encoded by CtCNB1_3864. KEGG R04286.
- H(+) + H2O + 7,8-dihydroneopterin 3'-triphosphate(4-) <-> 2 H(+) + 6-carboxy-5,6,7,8-tetrahydropterin + triphosphate(4-) + acetaldehyde in the intracellular. 7,8-dihydroneopterin 3'-triphosphate acetaldehyde-lyase (6-carboxy-5,6,7,8-tetrahydropterin and triphosphate-forming) (EC 4.1.2.50), encoded by CtCNB1_3864. KEGG R09959.

Genes: CtCNB1_3259, CtCNB1_3872, CtCNB1_1403, CtCNB1_3207, CtCNB1_3627, CtCNB1_4272, CtCNB1_0803, CtCNB1_3300, CtCNB1_3993, CtCNB1_3864, CtCNB1_1640, CtCNB1_4758, CtCNB1_1028, CtCNB1_1037, CtCNB1_4263, CtCNB1_0957